Lysine metabolism in Streptococcus pneumoniae GA05578
Subsystem of AGORA2 Streptococcus pneumoniae GA05578, a genome-scale metabolic model of Streptococcus pneumoniae GA05578, version 2.01. It holds 8 reactions and 7 genes.

reaction | equation | compartment | EC | gene rule | PMID
4HTHDS: 4-hydroxy-tetrahydrodipicolinate synthase | L-Aspartate 4-semialdehyde + Pyruvate ⇌ 4-hydroxy-tetrahydrodipicolinate + Water + proton | cytosol | - | 1069623.3.975.peg | -
4HTHDR: 4-hydroxy-tetrahydrodipicolinate reductase | 4-hydroxy-tetrahydrodipicolinate + proton + Nicotinamide adenine dinucleotide - reduced ⇌ Water + Nicotinamide adenine dinucleotide + 2,3,4,5-Tetrahydrodipicolinate | cytosol | - | 1069623.3.1451.peg | -
26DAPLLATi: L,L-diaminopimelate aminotransferase (irreversible) | L-glutamate + Water + proton + 2,3,4,5-Tetrahydrodipicolinate → LL-2,6-Diaminoheptanedioate + 2-Oxoglutarate | cytosol | - | 1069623.3.2049.peg | -
ACEDIPIT: Acetyl-L,L-diaminopimelate aminotransferase | 2-Oxoglutarate + N6-Acetyl-LL-2,6-diaminoheptanedioate ⇌ N Acetyl L 2 amino 6 oxopimelate + L-glutamate | cytosol | 2.6.1.- | 1069623.3.2048.peg | -
L2A6OD2s: 2,3,4,5-Tetrahydrodipicolinate conversion to L-2-Amino-6-oxopimelate (spontaneous) | Water + proton + 2,3,4,5-Tetrahydrodipicolinate → L-2-Amino-6-oxopimelate | cytosol | - | - | -
DAPDAi: N-acetyl-L,L-diaminopimelate deacetylase irreversible | Water + N6-Acetyl-LL-2,6-diaminoheptanedioate → LL-2,6-Diaminoheptanedioate + Acetate | cytosol | - | CN76_RS13235 | -
DAPDC: diaminopimelate decarboxylase | meso-2,6-Diaminoheptanedioate + proton → Carbon dioxide + L-lysine | cytosol | 4.1.1.20 | CN76_RS12520 | -
LYSDC: lysine decarboxylase | proton + L-lysine → 1,5-Diaminopentane + Carbon dioxide | cytosol | 4.1.1.18 | CN76_RS07325 | -